Cardiolipin Biosynthesis CL(i-14:0/a-13:0/a-21:0/a-25:0)[rac] (PW364307)

Organism: Homo sapiens
Category: Metabolic

Reactions among these elements
1. Dihydroxyacetone phosphate + NADH => Glycerol 3-phosphate + NAD; enzyme: Glycerol-3-phosphate dehydrogenase [NAD(+)], cytoplasmic (GPD1)
2. Isotetradecanoyl-CoA + Glycerol 3-phosphate => Coenzyme A + LysoPA(i-14:0/0:0); enzyme: Glycerol-3-phosphate acyltransferase (GPAM)
3. LysoPA(i-14:0/0:0) + Anteisotridecanoyl-CoA => PA(i-14:0/a-13:0) + Coenzyme A; enzyme: 1-Acyl-sn-glycerol-3-phosphate acyltransferase epsilon (AGPAT5)
4. Cytidine triphosphate + PA(i-14:0/a-13:0) => Pyrophosphate + CDP-DG(i-14:0/a-13:0); enzyme: Phosphatidate cytidylyltransferase 2 (CDS2)
5. CDP-DG(i-14:0/a-13:0) + Glycerol 3-phosphate => PGP(i-14:0/a-13:0) + Cytidine monophosphate; enzyme: CDP-diacylglycerol--glycerol-3-phosphate 3-phosphatidyltransferase, mitochondrial (PGS1)

Proteins
Glycerol-3-phosphate dehydrogenase [NAD(+)], cytoplasmic (GPD1, P21695); 1-Acyl-sn-glycerol-3-phosphate acyltransferase epsilon (AGPAT5, Q9NUQ2); Phosphatidate cytidylyltransferase 2 (CDS2, O95674); CDP-diacylglycerol--glycerol-3-phosphate 3-phosphatidyltransferase, mitochondrial (PGS1, Q32NB8); Phosphatidylglycerophosphatase and protein-tyrosine phosphatase 1 (PTPMT1, Q8WUK0); Cardiolipin synthase (CRLS1, Q9UJA2); Glycerol-3-phosphate acyltransferase

Genes in the diagram
GPAM

Metabolites
Anteisotridecanoyl-CoA; CDP-DG(a-21:0/a-25:0); CDP-DG(i-14:0/a-13:0); Coenzyme A; Cytidine monophosphate; Cytidine triphosphate; Dihydroxyacetone phosphate; Glycerol 3-phosphate; Hydrogen Ion; Isotetradecanoyl-CoA; LysoPA(i-14:0/0:0); NAD; NADH; PA(i-14:0/a-13:0); PG(16:0/16:0); PGP(i-14:0/a-13:0); Phosphate; Pyrophosphate; Water

Summary
Cardiolipin (CL) is an important component of the inner mitochondrial membrane where it constitutes about 20% of the total lipid composition. It is essential for the optimal function of numerous enzymes that are involved in mitochondrial energy metabolism (Wikipedia). Cardiolipin biosynthesis occurs mainly in the mitochondria, but there also exists an alternative synthesis route for CDP-diacylglycerol that takes place in the endoplasmic reticulum. This second route may supplement this pathway. All membrane-localized enzymes are coloured dark green in the image. First, dihydroxyacetone phosphate (or glycerone phosphate) from glycolysis is used by the cytosolic enzyme glycerol-3-phosphate dehydrogenase [NAD(+)] to synthesize sn-glycerol 3-phosphate. Second, the mitochondrial outer membrane enzyme glycerol-3-phosphate acyltransferase esterifies an acyl-group to the sn-1 position of sn-glycerol 3-phosphate to form 1-acyl-sn-glycerol 3-phosphate (lysophosphatidic acid or LPA). Third, the enzyme 1-acyl-sn-glycerol-3-phosphate acyltransferase converts LPA into phosphatidic acid (PA or 1,2-diacyl-sn-glycerol 3-phosphate) by esterifying an acyl-group to the sn-2 position of the glycerol backbone. PA is then transferred to the inner mitochondrial membrane to continue cardiolipin synthesis. Fourth, magnesium-dependent phosphatidate cytidylyltransferase catalyzes the conversion of PA into CDP-diacylglycerol. Fifth, CDP-diacylglycerol--glycerol-3-phosphate 3-phosphatidyltransferase synthesizes phosphatidylglycerophosphate (PGP). Sixth, phosphatidylglycerophosphatase and protein-tyrosine phosphatase dephosphorylates PGP to form phosphatidylglycerol (PG). Last, cardiolipin synthase catalyzes the synthesis of cardiolipin by transferring a phosphatidyl group from a second CDP-diacylglycerol to PG. It requires a divalent metal cation cofactor.

References
PMID 16678169, PMID 21173190, PMID 22409430, PMID 18238778, PMID 16460752